One subsystem of TBhypo2152 (joshamilton/Hamilton_acI_2017), a genome-scale metabolic model of an organism or community that the file does not name: 13 reactions and 14 genes.
The model file names no subsystems; reactions are grouped by the subsystem or pathway that their identifiers have in BiGG, VMH, KEGG or MetaCyc, so a group may be only a fragment of its pathway.

1. Carbamoyl-phosphate:L-aspartate carbamoyltransferase, EC 2.1.3.2
   L-Aspartate + Carbamoylphosphate → N-Carbamoyl-L-aspartate  (cytosol)
   Genes: TBhypo2152_CDS_1354

2. ATP:deoxyuridine 5'-phosphotransferase, EC 2.7.1.21
   Deoxyuridine ⇌ dUMP  (cytosol)
   Genes: TBhypo2152_CDS_1069

3. ATP:thymidine 5'-phosphotransferase, EC 2.7.1.21
   Thymidine ⇌ dTMP  (cytosol)
   Genes: TBhypo2152_CDS_1069

4. UMP:pyrophosphate phosphoribosyltransferase, EC 2.4.2.9
   Uracil + PRPP → UMP  (cytosol)
   Genes: TBhypo2152_CDS_1353 and TBhypo2152_CDS_1353

5. Uracil hydro-lyase (adding D-ribose 5-phosphate), EC 3.2.-.-, 4.2.1.70
   Uracil + ribose-5-phosphate → Pseudouridine 5'-phosphate  (cytosol)
   Genes: (unknown gene and TBhypo2152_CDS_1411) or unknown genes and TBhypo2152_CDS_1397 and unknown gene and (TBhypo2152_CDS_1749 or TBhypo2152_CDS_783))

6. (S)-Dihydroorotate:oxygen oxidoreductase, EC 1.3.3.1, 1.3.98.1
   S-Dihydroorotate → Orotate  (cytosol)
   Genes: TBhypo2152_CDS_1498 and TBhypo2152_CDS_1497

7. Orotidine-5'-phosphate:pyrophosphate phosphoribosyltransferase, EC 2.4.2.10
   PRPP + Orotate → Orotidylic acid  (cytosol)
   Genes: TBhypo2152_CDS_1831

8. Orotidine-5'-phosphate carboxy-lyase, EC 4.1.1.23
   Orotidylic acid → UMP  (cytosol)
   Genes: TBhypo2152_CDS_1496

9. dCTP aminohydrolase, EC 3.5.4.13
   dCTP → dUTP  (cytosol)
   Genes: TBhypo2152_CDS_1460

10. TRDR, EC 1.6.4.5, 1.8.1.9
   trdox ⇌ trdrd  (cytosol)
   Genes: TBhypo2152_CDS_1815

11. UTP:ammonia ligase(ADP-forming), EC 6.3.4.2
   UTP ⇌ CTP  (cytosol)
   Genes: TBhypo2152_CDS_1743

12. CTP aminohydrolase, EC 3.5.4.13
   CTP → UTP  (cytosol)
   Genes: TBhypo2152_CDS_1460

13. UTP:ammonia ligase(ADP-forming), EC 6.3.4.2
   UTP → CTP  (cytosol)
   Genes: TBhypo2152_CDS_1743

Subsystem: Pyrimidine metabolism